Biosynthesis of cofactors - Agromyces endophyticus
KEGG pathway aeg01240
Organism: Agromyces endophyticus (Prokaryotes > Bacteria > Actinomycetota > Agromyces)
Projected from a reference pathway through KEGG orthologs, so not all of it need apply to this organism.
Only part of this genome's gene assignments is listed here.
Class: Pathway map

## Reactions
L-Glutamate => L-Glutamyl-tRNA(Glu). tRNA(Glu) + L-Glutamate + ATP <=> L-Glutamyl-tRNA(Glu) + Diphosphate + AMP (R05578, EC 6.1.1.17). Catalysed by glutamyl-tRNA synthetase: gltX (MUN74_16105).
GTP => 2,5-Diamino-6-(5-phospho-D-ribosylamino)pyrimidin-4(3H)-one. GTP + 4 H2O <=> Formate + 2,5-Diamino-6-(5-phospho-D-ribosylamino)pyrimidin-4(3H)-one + 2 Orthophosphate (R00425, EC 3.5.4.25). Catalysed by 3,4-dihydroxy 2-butanone 4-phosphate synthase / GTP cyclohydrolase II: ribA (MUN74_03005).
D-Ribulose 5-phosphate => L-3,4-Dihydroxybutan-2-one 4-phosphate. D-Ribulose 5-phosphate <=> L-3,4-Dihydroxybutan-2-one 4-phosphate + Formate (R07281, EC 4.1.99.12). Catalysed by 3,4-dihydroxy 2-butanone 4-phosphate synthase / GTP cyclohydrolase II: ribA.
Thiamin monophosphate => Thiamin diphosphate. ATP + Thiamin monophosphate <=> ADP + Thiamin diphosphate (R00617, EC 2.7.4.16). Catalysed by thiamine-monophosphate kinase: thiL (MUN74_16410).
6-(Hydroxymethyl)-7,8-dihydropterin => Dihydropteroate. 6-(Hydroxymethyl)-7,8-dihydropterin + 4-Aminobenzoate <=> Dihydropteroate + H2O (R03066, EC 2.5.1.15). Catalysed by dihydropteroate synthase: folP (MUN74_12875).
6-Hydroxymethyl-7,8-dihydropterin diphosphate => Dihydropteroate. 6-Hydroxymethyl-7,8-dihydropterin diphosphate + 4-Aminobenzoate <=> Diphosphate + Dihydropteroate (R03067, EC 2.5.1.15). Catalysed by dihydropteroate synthase: folP.
Orotate + 5-Phospho-alpha-D-ribose 1-diphosphate => Orotidine 5'-phosphate. Orotidine 5'-phosphate + Diphosphate <=> Orotate + 5-Phospho-alpha-D-ribose 1-diphosphate (R01870, EC 2.4.2.10). Catalysed by orotate phosphoribosyltransferase: pyrE (MUN74_10540).
(2S)-Lactyl-2-diphospho-5'-guanosine + 7,8-Didemethyl-8-hydroxy-5-deazariboflavin => Coenzyme F420-0. 7,8-Didemethyl-8-hydroxy-5-deazariboflavin + (2S)-Lactyl-2-diphospho-5'-guanosine <=> Coenzyme F420-0 + GMP (R09398, EC 2.7.8.28). Catalysed by LPPG:FO 2-phospho-L-lactate transferase: cofD (MUN74_10430).
D-Ribose 5-phosphate + D-Glyceraldehyde 3-phosphate + L-Glutamine => Pyridoxal phosphate. D-Ribose 5-phosphate + D-Glyceraldehyde 3-phosphate + L-Glutamine <=> Pyridoxal phosphate + L-Glutamate + 3 H2O + Orthophosphate (R10089, EC 4.3.3.6). Catalysed by pyridoxal 5'-phosphate synthase pdxS subunit: pdxS (MUN74_17245).
Enzyme N6-(dihydrolipoyl)lysine <=> Enzyme N6-(lipoyl)lysine. Enzyme N6-(dihydrolipoyl)lysine + NAD+ <=> Enzyme N6-(lipoyl)lysine + NADH + H+ (R07618, EC 1.8.1.4). Catalysed by dihydrolipoyl dehydrogenase: lpdA (MUN74_10810), lpdA (MUN74_18935).
L-Methionine => S-Adenosyl-L-methionine. Orthophosphate + Diphosphate + S-Adenosyl-L-methionine <=> ATP + L-Methionine + H2O (R00177, EC 2.5.1.6). Catalysed by S-adenosylmethionine synthetase: metK (MUN74_17455).

## Other genes on the map
folK (MUN74_12885): 2-amino-4-hydroxy-6-hydroxymethyldihydropteridine diphosphokinase [K00950; EC 2.7.6.3]
